A KEGG organism pathway
Organism: Azotobacter vinelandii CA6 (Prokaryotes > Bacteria > other Gammaproteobacteria > Azotobacter)
The steps and any description are KEGG's general ones. This genome's genes are matched to them by orthology.

Reaction sequence 1:
1. Palmitoyl-CoA => trans-Hexadec-2-enoyl-CoA. Palmitoyl-CoA + FAD <=> trans-Hexadec-2-enoyl-CoA + FADH2 (R01279, EC 1.3.99.-). Catalysed by acyl-CoA dehydrogenase: fadE (AvCA6_15490).
2. trans-Hexadec-2-enoyl-CoA <=> (S)-3-Hydroxyhexadecanoyl-CoA. (S)-3-Hydroxyhexadecanoyl-CoA <=> trans-Hexadec-2-enoyl-CoA + H2O (R04738, EC 4.2.1.17). Catalysed by enoyl-CoA hydratase: AvCA6_10710; 3-hydroxyacyl-CoA dehydrogenase / enoyl-CoA hydratase / 3-hydroxybutyryl-CoA epimerase / enoyl-CoA isomerase: fadB (AvCA6_14440), fadB2 (AvCA6_16390).
3. (S)-3-Hydroxyhexadecanoyl-CoA <=> 3-Oxopalmitoyl-CoA. (S)-3-Hydroxyhexadecanoyl-CoA + NAD+ <=> 3-Oxopalmitoyl-CoA + NADH + H+ (R04737, EC 1.1.1.35). Catalysed by 3-hydroxyacyl-CoA dehydrogenase / enoyl-CoA hydratase / 3-hydroxybutyryl-CoA epimerase / enoyl-CoA isomerase: fadB, fadB2; 3-hydroxyacyl-CoA dehydrogenase: AvCA6_17350.
4. 3-Oxopalmitoyl-CoA <=> Tetradecanoyl-CoA + Acetyl-CoA. Tetradecanoyl-CoA + Acetyl-CoA <=> CoA + 3-Oxopalmitoyl-CoA (R03991, EC 2.3.1.16). Catalysed by acetyl-CoA acyltransferase: fadA (AvCA6_14450).
5. Tetradecanoyl-CoA => trans-Tetradec-2-enoyl-CoA. Tetradecanoyl-CoA + FAD <=> trans-Tetradec-2-enoyl-CoA + FADH2 (R03990, EC 1.3.99.-). Catalysed by acyl-CoA dehydrogenase: fadE.
6. trans-Tetradec-2-enoyl-CoA <=> (S)-3-Hydroxytetradecanoyl-CoA. (S)-3-Hydroxytetradecanoyl-CoA <=> trans-Tetradec-2-enoyl-CoA + H2O (R04740, EC 4.2.1.17). Catalysed by enoyl-CoA hydratase: AvCA6_10710; 3-hydroxyacyl-CoA dehydrogenase / enoyl-CoA hydratase / 3-hydroxybutyryl-CoA epimerase / enoyl-CoA isomerase: fadB, fadB2.
7. (S)-3-Hydroxytetradecanoyl-CoA <=> 3-Oxotetradecanoyl-CoA. (S)-3-Hydroxytetradecanoyl-CoA + NAD+ <=> 3-Oxotetradecanoyl-CoA + NADH (R04739, EC 1.1.1.35). Catalysed by 3-hydroxyacyl-CoA dehydrogenase / enoyl-CoA hydratase / 3-hydroxybutyryl-CoA epimerase / enoyl-CoA isomerase: fadB, fadB2; 3-hydroxyacyl-CoA dehydrogenase: AvCA6_17350.
8. 3-Oxotetradecanoyl-CoA <=> Lauroyl-CoA + Acetyl-CoA. Lauroyl-CoA + Acetyl-CoA <=> CoA + 3-Oxotetradecanoyl-CoA (R03858, EC 2.3.1.16). Catalysed by acetyl-CoA acyltransferase: fadA.
9. Lauroyl-CoA => 2-trans-Dodecenoyl-CoA. Lauroyl-CoA + FAD <=> 2-trans-Dodecenoyl-CoA + FADH2 (R03857, EC 1.3.99.-). Catalysed by acyl-CoA dehydrogenase: fadE.
10. 2-trans-Dodecenoyl-CoA <=> (S)-3-Hydroxydodecanoyl-CoA. (S)-3-Hydroxydodecanoyl-CoA <=> 2-trans-Dodecenoyl-CoA + H2O (R04170, EC 4.2.1.17). Catalysed by enoyl-CoA hydratase: AvCA6_10710; 3-hydroxyacyl-CoA dehydrogenase / enoyl-CoA hydratase / 3-hydroxybutyryl-CoA epimerase / enoyl-CoA isomerase: fadB, fadB2.
11. (S)-3-Hydroxydodecanoyl-CoA <=> 3-Oxododecanoyl-CoA. (S)-3-Hydroxydodecanoyl-CoA + NAD+ <=> 3-Oxododecanoyl-CoA + NADH + H+ (R04741, EC 1.1.1.35). Catalysed by 3-hydroxyacyl-CoA dehydrogenase / enoyl-CoA hydratase / 3-hydroxybutyryl-CoA epimerase / enoyl-CoA isomerase: fadB, fadB2; 3-hydroxyacyl-CoA dehydrogenase: AvCA6_17350.
12. 3-Oxododecanoyl-CoA <=> Decanoyl-CoA + Acetyl-CoA. Decanoyl-CoA + Acetyl-CoA <=> CoA + 3-Oxododecanoyl-CoA (R04742, EC 2.3.1.16). Catalysed by acetyl-CoA acyltransferase: fadA.
13. Decanoyl-CoA => trans-Dec-2-enoyl-CoA. Decanoyl-CoA + FAD <=> trans-Dec-2-enoyl-CoA + FADH2 (R04754, EC 1.3.99.-). Catalysed by acyl-CoA dehydrogenase: fadE.
14. trans-Dec-2-enoyl-CoA <=> (S)-Hydroxydecanoyl-CoA. (S)-Hydroxydecanoyl-CoA <=> trans-Dec-2-enoyl-CoA + H2O (R04744, EC 4.2.1.17). Catalysed by enoyl-CoA hydratase: AvCA6_10710; 3-hydroxyacyl-CoA dehydrogenase / enoyl-CoA hydratase / 3-hydroxybutyryl-CoA epimerase / enoyl-CoA isomerase: fadB, fadB2.
15. (S)-Hydroxydecanoyl-CoA <=> 3-Oxodecanoyl-CoA. (S)-Hydroxydecanoyl-CoA + NAD+ <=> 3-Oxodecanoyl-CoA + NADH + H+ (R04743, EC 1.1.1.35). Catalysed by 3-hydroxyacyl-CoA dehydrogenase: AvCA6_17350.
16. 3-Oxodecanoyl-CoA <=> Octanoyl-CoA + Acetyl-CoA. Octanoyl-CoA + Acetyl-CoA <=> CoA + 3-Oxodecanoyl-CoA (R03778, EC 2.3.1.16). Catalysed by acetyl-CoA acyltransferase: fadA.
17. Octanoyl-CoA => trans-Oct-2-enoyl-CoA. Octanoyl-CoA + FAD <=> trans-Oct-2-enoyl-CoA + FADH2 (R03777, EC 1.3.99.-). Catalysed by acyl-CoA dehydrogenase: fadE.
18. trans-Oct-2-enoyl-CoA <=> (S)-3-Hydroxyoctanoyl-CoA. (S)-3-Hydroxyoctanoyl-CoA <=> trans-Oct-2-enoyl-CoA + H2O (R04746, EC 4.2.1.17). Catalysed by enoyl-CoA hydratase: AvCA6_10710; 3-hydroxyacyl-CoA dehydrogenase / enoyl-CoA hydratase / 3-hydroxybutyryl-CoA epimerase / enoyl-CoA isomerase: fadB, fadB2.
19. (S)-3-Hydroxyoctanoyl-CoA <=> 3-Oxooctanoyl-CoA. (S)-3-Hydroxyoctanoyl-CoA + NAD+ <=> 3-Oxooctanoyl-CoA + NADH + H+ (R04745, EC 1.1.1.35). Catalysed by 3-hydroxyacyl-CoA dehydrogenase / enoyl-CoA hydratase / 3-hydroxybutyryl-CoA epimerase / enoyl-CoA isomerase: fadB, fadB2; 3-hydroxyacyl-CoA dehydrogenase: AvCA6_17350.
20. 3-Oxooctanoyl-CoA <=> Hexanoyl-CoA + Acetyl-CoA. Hexanoyl-CoA + Acetyl-CoA <=> CoA + 3-Oxooctanoyl-CoA (R04747, EC 2.3.1.16). Catalysed by acetyl-CoA acyltransferase: fadA.
21. Hexanoyl-CoA => trans-Hex-2-enoyl-CoA. Hexanoyl-CoA + FAD <=> trans-Hex-2-enoyl-CoA + FADH2 (R04751, EC 1.3.99.-). Catalysed by acyl-CoA dehydrogenase: fadE.
22. trans-Hex-2-enoyl-CoA <=> (S)-Hydroxyhexanoyl-CoA. (S)-Hydroxyhexanoyl-CoA <=> trans-Hex-2-enoyl-CoA + H2O (R04749, EC 4.2.1.17). Catalysed by enoyl-CoA hydratase: AvCA6_10710; 3-hydroxyacyl-CoA dehydrogenase / enoyl-CoA hydratase / 3-hydroxybutyryl-CoA epimerase / enoyl-CoA isomerase: fadB, fadB2.
23. (S)-Hydroxyhexanoyl-CoA <=> 3-Oxohexanoyl-CoA. (S)-Hydroxyhexanoyl-CoA + NAD+ <=> 3-Oxohexanoyl-CoA + NADH + H+ (R04748, EC 1.1.1.35). Catalysed by 3-hydroxyacyl-CoA dehydrogenase / enoyl-CoA hydratase / 3-hydroxybutyryl-CoA epimerase / enoyl-CoA isomerase: fadB, fadB2; 3-hydroxyacyl-CoA dehydrogenase: AvCA6_17350.
24. 3-Oxohexanoyl-CoA <=> Butanoyl-CoA + Acetyl-CoA. Acetyl-CoA + Butanoyl-CoA <=> CoA + 3-Oxohexanoyl-CoA (R01177, EC 2.3.1.16, 2.3.1.9). Catalysed by acetyl-CoA C-acetyltransferase: AvCA6_07370, aat1 (AvCA6_14260), AvCA6_22240, phbA (AvCA6_23640), AvCA6_17360, AvCA6_16380, bktA (AvCA6_51590); acetyl-CoA acyltransferase: fadA.
25. Butanoyl-CoA => Crotonoyl-CoA. Butanoyl-CoA + FAD <=> FADH2 + Crotonoyl-CoA (R01175, EC 1.3.99.-). Catalysed by acyl-CoA dehydrogenase: fadE.
26. Crotonoyl-CoA <=> (S)-3-Hydroxybutanoyl-CoA. (S)-3-Hydroxybutanoyl-CoA <=> Crotonoyl-CoA + H2O (R03026, EC 4.2.1.17). Catalysed by enoyl-CoA hydratase: AvCA6_10710; 3-hydroxyacyl-CoA dehydrogenase / enoyl-CoA hydratase / 3-hydroxybutyryl-CoA epimerase / enoyl-CoA isomerase: fadB, fadB2.
27. (S)-3-Hydroxybutanoyl-CoA <=> Acetoacetyl-CoA. (S)-3-Hydroxybutanoyl-CoA + NAD+ <=> Acetoacetyl-CoA + NADH + H+ (R01975, EC 1.1.1.35). Catalysed by 3-hydroxyacyl-CoA dehydrogenase / enoyl-CoA hydratase / 3-hydroxybutyryl-CoA epimerase / enoyl-CoA isomerase: fadB, fadB2; 3-hydroxyacyl-CoA dehydrogenase: AvCA6_17350.
28. Acetoacetyl-CoA <=> Acetyl-CoA. 2 Acetyl-CoA <=> CoA + Acetoacetyl-CoA (R00238, EC 2.3.1.16, 2.3.1.9). Catalysed by acetyl-CoA C-acetyltransferase: AvCA6_07370, aat1, AvCA6_22240, phbA, AvCA6_17360, AvCA6_16380, bktA; acetyl-CoA acyltransferase: fadA.

Further reactions:
  Hexadecanoic acid <=> Palmitoyl-CoA. ATP + Hexadecanoic acid + CoA <=> AMP + Palmitoyl-CoA + Diphosphate (R01280, EC 6.2.1.3). Catalysed by long-chain-fatty-acid---CoA ligase: AvCA6_30140, AvCA6_18590.
  (S)-3-Hydroxybutanoyl-CoA <=> (R)-3-Hydroxybutanoyl-CoA (R03276, EC 5.1.2.3). Catalysed by 3-hydroxyacyl-CoA dehydrogenase / enoyl-CoA hydratase / 3-hydroxybutyryl-CoA epimerase / enoyl-CoA isomerase: fadB, fadB2.
  Acyl-carrier protein + Long-chain fatty acid <=> Long-chain acyl-[acyl-carrier protein]. ATP + Long-chain fatty acid + Acyl-carrier protein <=> AMP + Diphosphate + Long-chain acyl-[acyl-carrier protein] (R01406, EC 6.2.1.20). Catalysed by acyl-[acyl-carrier-protein]-phospholipid O-acyltransferase / long-chain-fatty-acid--[acyl-carrier-protein] ligase: AvCA6_01340.
  Glutaryl-CoA => Crotonoyl-CoA. Glutaryl-CoA + FAD <=> FADH2 + Crotonoyl-CoA + CO2 (R02487, EC 1.3.8.6). Catalysed by glutaryl-CoA dehydrogenase: AvCA6_24930.
  cis,cis-3,6-Dodecadienoyl-CoA <=> trans,cis-Lauro-2,6-dienoyl-CoA (R04756, EC 5.3.3.8). Catalysed by 3-hydroxyacyl-CoA dehydrogenase / enoyl-CoA hydratase / 3-hydroxybutyryl-CoA epimerase / enoyl-CoA isomerase: fadB, fadB2.
  Primary alcohol <=> Aldehyde. Primary alcohol + NAD+ <=> Aldehyde + NADH + H+ (R00623, EC 1.1.1.1). Catalysed by S-(hydroxymethyl)glutathione dehydrogenase / alcohol dehydrogenase: AvCA6_38750; alcohol dehydrogenase, propanol-preferring: AvCA6_00880, AvCA6_07960; alcohol dehydrogenase: AvCA6_07980.
  Aldehyde <=> Fatty acid. Aldehyde + NAD+ + H2O <=> Fatty acid + NADH + H+ (R00631, EC 1.2.1.3). Catalysed by aldehyde dehydrogenase (NAD+): AvCA6_18440.

The pathway described above: Fatty acid degradation - Azotobacter vinelandii CA6
KEGG pathway avd00071
Class: Metabolism > Lipid metabolism

Modules complete in this genome:
  beta-Oxidation, acyl-CoA synthesis (M00086)
  beta-Oxidation (M00087)
